Pathway: Biosynthesis of secondary metabolites - Klebsiella michiganensis KCTC 1686 (part 2 of 3)
KEGG pathway kox01110
Organism: Klebsiella michiganensis KCTC 1686 (Prokaryotes > Bacteria > Enterobacteria > Klebsiella)
Derived from the reference map by orthology, which does not show that the pathway is active here.

## Pantothenate biosynthesis, valine/L-aspartate => pantothenate (module M00119, complete in this genome)
5. (R)-Pantoate + beta-Alanine <=> Pantothenate. ATP + (R)-Pantoate + beta-Alanine <=> AMP + Diphosphate + Pantothenate (R02473, EC 6.3.2.1). Catalysed by pantoate--beta-alanine ligase: panC (KOX_11210).

## Leucine biosynthesis, 2-oxoisovalerate => 2-oxoisocaproate (module M00432, complete in this genome)
1. 3-Methyl-2-oxobutanoic acid + Acetyl-CoA <=> alpha-Isopropylmalate. alpha-Isopropylmalate + CoA <=> Acetyl-CoA + 3-Methyl-2-oxobutanoic acid + H2O (R01213, EC 2.3.3.13). Catalysed by 2-isopropylmalate synthase: KOX_00490, KOX_10855.
2. alpha-Isopropylmalate <=> (2R,3S)-3-Isopropylmalate. alpha-Isopropylmalate <=> 2-Isopropylmaleate + H2O (R03968, EC 4.2.1.33). Catalysed by 3-isopropylmalate/(R)-2-methylmalate dehydratase large subunit: KOX_10845; 3-isopropylmalate/(R)-2-methylmalate dehydratase small subunit: leuD (KOX_10840). Then: (2R,3S)-3-Isopropylmalate <=> 2-Isopropylmaleate + H2O (R04001, EC 4.2.1.33). Catalysed by 3-isopropylmalate/(R)-2-methylmalate dehydratase large subunit: KOX_10845; 3-isopropylmalate/(R)-2-methylmalate dehydratase small subunit: leuD.
3. (2R,3S)-3-Isopropylmalate => 4-Methyl-2-oxopentanoate. (2R,3S)-3-Isopropylmalate + NAD+ <=> (2S)-2-Isopropyl-3-oxosuccinate + NADH + H+ (R04426, EC 1.1.1.85). Catalysed by 3-isopropylmalate dehydrogenase: KOX_10850. Then: 4-Methyl-2-oxopentanoate + CO2 <=> (2S)-2-Isopropyl-3-oxosuccinate (R01652). Non-enzymatic.

## dTDP-L-Rha biosynthesis, Glc-1P => dTDP-L-Rha (module M00793, complete in this genome)
1. D-Glucose 1-phosphate <=> dTDP-glucose. dTTP + D-Glucose 1-phosphate <=> Diphosphate + dTDP-glucose (R02328, EC 2.7.7.24). Catalysed by glucose-1-phosphate thymidylyltransferase: KOX_25135.
2. dTDP-glucose <=> dTDP-4-oxo-6-deoxy-D-glucose. dTDP-glucose <=> dTDP-4-oxo-6-deoxy-D-glucose + H2O (R06513, EC 4.2.1.46). Catalysed by dTDP-glucose 4,6-dehydratase: KOX_25140.
3. dTDP-4-oxo-6-deoxy-D-glucose <=> dTDP-4-dehydro-beta-L-rhamnose (R06514, EC 5.1.3.13). Catalysed by dTDP-4-dehydrorhamnose 3,5-epimerase: KOX_25125.
4. dTDP-4-dehydro-beta-L-rhamnose <=> dTDP-L-rhamnose. dTDP-L-rhamnose + NADP+ <=> dTDP-4-dehydro-beta-L-rhamnose + NADPH + H+ (R02777, EC 1.1.1.133). Catalysed by dTDP-4-dehydrorhamnose reductase: KOX_25130.

## Phenylalanine biosynthesis, chorismate => phenylpyruvate => phenylalanine (module M00024, complete in this genome)
1. Chorismate <=> Prephenate (R01715, EC 5.4.99.5). Catalysed by chorismate mutase: KOX_18655; chorismate mutase / prephenate dehydratase: pheA (KOX_00030); chorismate mutase / prephenate dehydrogenase: tyrA (KOX_00040).
2. Prephenate <=> Phenylpyruvate. Prephenate <=> Phenylpyruvate + H2O + CO2 (R01373, EC 4.2.1.51, 4.2.1.91). Catalysed by cyclohexadienyl dehydratase: KOX_00340; chorismate mutase / prephenate dehydratase: pheA.
3. Phenylpyruvate <=> L-Phenylalanine. L-Phenylalanine + 2-Oxoglutarate <=> Phenylpyruvate + L-Glutamate (R00694, EC 2.6.1.1, 2.6.1.57, 2.6.1.9). Catalysed by aspartate aminotransferase: KOX_16370; aspartate aminotransferase: KOX_16095; histidinol-phosphate aminotransferase: KOX_25040; aromatic-amino-acid transaminase: KOX_08310.

## Cysteine biosynthesis, serine => cysteine (module M00021, complete in this genome)
1. L-Serine <=> O-Acetyl-L-serine. L-Serine + Acetyl-CoA <=> O-Acetyl-L-serine + CoA (R00586, EC 2.3.1.30). Catalysed by serine O-acetyltransferase: cysE (KOX_05805), KOX_18685.
2. O-Acetyl-L-serine + Hydrogen sulfide <=> L-Cysteine. O-Acetyl-L-serine + Hydrogen sulfide <=> L-Cysteine + Acetate (R00897, EC 2.5.1.47). Catalysed by cysteine synthase: KOX_12795, KOX_26835.

## C10-C20 isoprenoid biosynthesis, bacteria (module M00364, complete in this genome)
1. Dimethylallyl diphosphate + Isopentenyl diphosphate <=> Geranyl diphosphate. Dimethylallyl diphosphate + Isopentenyl diphosphate <=> Diphosphate + Geranyl diphosphate (R01658, EC 2.5.1.1). Catalysed by farnesyl diphosphate synthase: KOX_12610.
2. Geranyl diphosphate + Isopentenyl diphosphate <=> trans,trans-Farnesyl diphosphate. Geranyl diphosphate + Isopentenyl diphosphate <=> Diphosphate + trans,trans-Farnesyl diphosphate (R02003, EC 2.5.1.10). Catalysed by farnesyl diphosphate synthase: KOX_12610.
3. trans,trans-Farnesyl diphosphate + Isopentenyl diphosphate <=> Geranylgeranyl diphosphate. Reaction R02061. No gene is listed for this step.

## Lysine biosynthesis, DAP aminotransferase pathway, aspartate => lysine (module M00527, partly present)
1. L-Aspartate <=> 4-Phospho-L-aspartate. Reaction R00480 (KOX_08160, thrA, metL), as in step 1 of module M00018.
2. 4-Phospho-L-aspartate <=> L-Aspartate 4-semialdehyde. Reaction R02291 (KOX_04740, KOX_19260), as in step 2 of module M00018.
3. L-Aspartate 4-semialdehyde <=> (2S,4S)-4-Hydroxy-2,3,4,5-tetrahydrodipicolinate. L-Aspartate 4-semialdehyde + Pyruvate <=> (2S,4S)-4-Hydroxy-2,3,4,5-tetrahydrodipicolinate + H2O (R10147, EC 4.3.3.7). Catalysed by 4-hydroxy-tetrahydrodipicolinate synthase: KOX_11900, KOX_16380, KOX_24090, KOX_27100.
4. (2S,4S)-4-Hydroxy-2,3,4,5-tetrahydrodipicolinate <=> 2,3,4,5-Tetrahydrodipicolinate. 2,3,4,5-Tetrahydrodipicolinate + NAD+ + H2O <=> (2S,4S)-4-Hydroxy-2,3,4,5-tetrahydrodipicolinate + NADH + H+ (R04198, EC 1.17.1.8). Catalysed by 4-hydroxy-tetrahydrodipicolinate reductase: KOX_10650. Alternatively: 2,3,4,5-Tetrahydrodipicolinate + NADP+ + H2O <=> (2S,4S)-4-Hydroxy-2,3,4,5-tetrahydrodipicolinate + NADPH + H+ (R04199, EC 1.17.1.8). Catalysed by 4-hydroxy-tetrahydrodipicolinate reductase: KOX_10650.
5. 2,3,4,5-Tetrahydrodipicolinate <=> LL-2,6-Diaminoheptanedioate. Reaction R07613. No gene is listed for this step.
6. LL-2,6-Diaminoheptanedioate <=> meso-2,6-Diaminoheptanedioate (R02735, EC 5.1.1.7). Catalysed by diaminopimelate epimerase: dapF (KOX_07665).
7. meso-2,6-Diaminoheptanedioate <=> L-Lysine. meso-2,6-Diaminoheptanedioate <=> L-Lysine + CO2 (R00451, EC 4.1.1.20). Catalysed by diaminopimelate decarboxylase: KOX_01685.

## Ornithine-ammonia cycle (module M00978, partly present)
1. Ammonia <=> L-Glutamine. ATP + L-Glutamate + Ammonia <=> ADP + Orthophosphate + L-Glutamine (R00253, EC 6.3.1.2). Catalysed by glutamine synthetase: glnA (KOX_06895).
2. L-Glutamine <=> Carbamoyl phosphate. 2 ATP + L-Glutamine + HCO3- + H2O <=> 2 ADP + Orthophosphate + L-Glutamate + Carbamoyl phosphate (R00575, EC 6.3.5.5). Catalysed by carbamoyl-phosphate synthase large subunit: carB (KOX_10660); carbamoyl-phosphate synthase small subunit: KOX_10655.
3. Carbamoyl phosphate <=> L-Citrulline. Carbamoyl phosphate + L-Ornithine <=> Orthophosphate + L-Citrulline (R01398, EC 2.1.3.3). Catalysed by ornithine carbamoyltransferase: KOX_09300.
4. L-Citrulline <=> N-(L-Arginino)succinate. ATP + L-Citrulline + L-Aspartate <=> AMP + Diphosphate + N-(L-Arginino)succinate (R01954, EC 6.3.4.5). Catalysed by argininosuccinate synthase: KOX_03675.
5. N-(L-Arginino)succinate <=> L-Arginine. N-(L-Arginino)succinate <=> Fumarate + L-Arginine (R01086, EC 4.3.2.1). Catalysed by argininosuccinate lyase: KOX_07380.
6. L-Arginine <=> CO2 + Ammonia. Reaction R13308. No gene is listed for this step.

## Further reactions
3-Oxo-OPC8-CoA <=> OPC6-CoA. OPC6-CoA + Acetyl-CoA <=> CoA + 3-Oxo-OPC8-CoA (R07891, EC 2.3.1.16). Catalysed by acetyl-CoA acyltransferase: fadA (KOX_07830), fadI (KOX_26660).
3-Oxo-OPC6-CoA <=> OPC4-CoA. OPC4-CoA + Acetyl-CoA <=> CoA + 3-Oxo-OPC6-CoA (R07895, EC 2.3.1.16). Catalysed by acetyl-CoA acyltransferase: fadA, fadI.
3-Oxo-OPC4-CoA <=> (+)-7-Isojasmonic acid CoA. (+)-7-Isojasmonic acid CoA + Acetyl-CoA <=> CoA + 3-Oxo-OPC4-CoA (R07899, EC 2.3.1.16). Catalysed by acetyl-CoA acyltransferase: fadA, fadI.
Acetyl-CoA <=> Acetoacetyl-CoA. 2 Acetyl-CoA <=> CoA + Acetoacetyl-CoA (R00238, EC 2.3.1.16, 2.3.1.9). Catalysed by acetyl-CoA C-acetyltransferase: KOX_01800, KOX_02020, KOX_02110; acetyl-CoA acyltransferase: fadA, fadI.
trans-Anhydromevalonate 5-phosphate <=> Isopentenyl phosphate. trans-Anhydromevalonate 5-phosphate <=> Isopentenyl phosphate + CO2 (R12895, EC 4.1.1.126). Catalysed by flavin prenyltransferase: KOX_01005, KOX_02355, KOX_26545.
2-Phosphoglycolate <=> Glycolate. 2-Phosphoglycolate + H2O <=> Glycolate + Orthophosphate (R01334, EC 3.1.3.18). Catalysed by phosphoglycolate phosphatase: KOX_04585.
Hydrogen peroxide <=> Oxygen. 2 Hydrogen peroxide <=> Oxygen + 2 H2O (R00009, EC 1.11.1.6). Catalysed by catalase: katE (KOX_18225), KOX_26215.
Glyoxylate + L-Glutamate <=> 2-Oxoglutarate + Glycine. Glycine + 2-Oxoglutarate <=> Glyoxylate + L-Glutamate (R00372, EC 2.6.1.-). Catalysed by 2-aminoadipate transaminase: KOX_02830.
Glycine <=> L-Serine. 5,10-Methylenetetrahydrofolate + Glycine + H2O <=> Tetrahydrofolate + L-Serine (R00945, EC 2.1.2.1). Catalysed by glycine hydroxymethyltransferase: glyA (KOX_27430).
Hydroxypyruvate <=> D-Glycerate. D-Glycerate + NAD+ <=> Hydroxypyruvate + NADH + H+ (R01388, EC 1.1.1.81). Catalysed by glyoxylate/hydroxypyruvate/2-ketogluconate reductase: KOX_05560; glyoxylate/hydroxypyruvate reductase: KOX_00275, ghrA (KOX_17100).
Hydroxypyruvate <=> D-Glycerate. D-Glycerate + NADP+ <=> Hydroxypyruvate + NADPH + H+ (R01392, EC 1.1.1.79, 1.1.1.81). Catalysed by glyoxylate/hydroxypyruvate/2-ketogluconate reductase: KOX_05560; glyoxylate/hydroxypyruvate reductase: KOX_00275, ghrA.
Glycine <=> Ammonia. Glycine + Tetrahydrofolate + NAD+ <=> 5,10-Methylenetetrahydrofolate + Ammonia + CO2 + NADH + H+ (R01221, EC 1.4.1.27). Catalysed by glycine cleavage system P protein (glycine dehydrogenase): KOX_02480; dihydrolipoyl dehydrogenase: KOX_11055, KOX_20455; glycine cleavage system T protein (aminomethyltransferase): gcvT (KOX_02490); glycine cleavage system H protein: KOX_02485.
3,4-Dihydroxy-L-phenylalanine <=> 4,5-seco-Dopa. 3,4-Dihydroxy-L-phenylalanine + Oxygen <=> 4,5-seco-Dopa (R08836, EC 1.13.11.-). Catalysed by 4,5-DOPA dioxygenase extradiol: KOX_02995.
D-Fructose 6-phosphate <=> D-Mannose 6-phosphate. D-Mannose 6-phosphate <=> D-Fructose 6-phosphate (R00772, EC 5.3.1.8). Catalysed by mannose-6-phosphate isomerase: KOX_21900.
Anthraniloyl-CoA <=> 2-Methylquinolin-4-ol. Anthraniloyl-CoA + 2 Malonyl-CoA <=> 2-Methylquinolin-4-ol + 3 CO2 + 3 CoA (R12049, EC 2.3.1.-). Catalysed by acyl carrier protein: KOX_00895, KOX_04975, KOX_04980, KOX_17295.
Indoleglycerol phosphate <=> Indole. Indoleglycerol phosphate <=> Indole + D-Glyceraldehyde 3-phosphate (R02340, EC 4.2.1.20). Catalysed by tryptophan synthase alpha chain: trpA; tryptophan synthase beta chain: KOX_18330.
L-Methionine <=> S-Adenosyl-L-methionine. Orthophosphate + Diphosphate + S-Adenosyl-L-methionine <=> ATP + L-Methionine + H2O (R00177, EC 2.5.1.6). Catalysed by S-adenosylmethionine synthetase: KOX_02650.
Prephenate <=> L-Arogenate. Oxaloacetate + L-Arogenate <=> L-Aspartate + Prephenate (R01731, EC 2.6.1.57). Catalysed by aromatic-amino-acid transaminase: KOX_08310.
L-Arogenate <=> L-Phenylalanine. L-Arogenate <=> L-Phenylalanine + H2O + CO2 (R00691, EC 4.2.1.51, 4.2.1.91). Catalysed by cyclohexadienyl dehydratase: KOX_00340; chorismate mutase / prephenate dehydratase: pheA.
3-Dehydroshikimate <=> 3,4-Dihydroxybenzoate. 3-Dehydroshikimate <=> 3,4-Dihydroxybenzoate + H2O (R01627, EC 4.2.1.118). Catalysed by 3-dehydroshikimate dehydratase: KOX_22735.
L-Lysine <=> Cadaverine. L-Lysine <=> Cadaverine + CO2 (R00462, EC 4.1.1.18). Catalysed by lysine decarboxylase: KOX_11535, KOX_13270.
L-Glutamate + L-Cysteine => gamma-L-Glutamyl-L-cysteine. ATP + L-Glutamate + L-Cysteine <=> ADP + Orthophosphate + gamma-L-Glutamyl-L-cysteine (R00894, EC 6.3.2.2). Catalysed by glutamate---cysteine ligase: KOX_00505.
trans,trans-Farnesyl diphosphate <=> di-trans,poly-cis-Undecaprenyl diphosphate. trans,trans-Farnesyl diphosphate + 8 Isopentenyl diphosphate <=> di-trans,poly-cis-Undecaprenyl diphosphate + 8 Diphosphate (R06447, EC 2.5.1.31). Catalysed by undecaprenyl diphosphate synthase: KOX_11470.
trans,trans-Farnesyl diphosphate <=> all-trans-Octaprenyl diphosphate. trans,trans-Farnesyl diphosphate + 5 Isopentenyl diphosphate <=> all-trans-Octaprenyl diphosphate + 5 Diphosphate (R09248, EC 2.5.1.90). Catalysed by octaprenyl-diphosphate synthase: KOX_03740.
Acyl-carrier protein + Malonyl-CoA <=> Malonyl-[acyl-carrier protein]. Malonyl-CoA + Acyl-carrier protein <=> CoA + Malonyl-[acyl-carrier protein] (R01626, EC 2.3.1.39). Catalysed by [acyl-carrier-protein] S-malonyltransferase: KOX_17285.
Acetyl-CoA <=> Malonyl-CoA. ATP + Acetyl-CoA + HCO3- <=> ADP + Orthophosphate + Malonyl-CoA (R00742, EC 6.4.1.2). Catalysed by acetyl-CoA carboxylase, biotin carboxylase subunit: KOX_04115; acetyl-CoA carboxylase carboxyl transferase subunit alpha: KOX_11525; acetyl-CoA carboxylase carboxyl transferase subunit beta: KOX_26570; acetyl-CoA carboxylase biotin carboxyl carrier protein: KOX_04110.
Acetate <=> Acetyl-CoA. ATP + Acetate + CoA <=> AMP + Diphosphate + Acetyl-CoA (R00235, EC 6.2.1.1). Catalysed by acetyl-CoA synthetase: KOX_08465.
Propanoyl-CoA + Acetyl-CoA <=> 2-Methylacetoacetyl-CoA. Propanoyl-CoA + Acetyl-CoA <=> CoA + 2-Methylacetoacetyl-CoA (R00927, EC 2.3.1.16). Catalysed by acetyl-CoA acyltransferase: fadA, fadI.
cis-beta-D-Glucosyl-2-hydroxycinnamate <=> cis-2-Hydroxycinnamate. cis-beta-D-Glucosyl-2-hydroxycinnamate + H2O <=> cis-2-Hydroxycinnamate + D-Glucose (R04998, EC 3.2.1.21). Catalysed by beta-glucosidase: KOX_18370, KOX_23455, KOX_25615.
Acetaldehyde <=> Acetate. Acetaldehyde + NADP+ + H2O <=> Acetate + NADPH + H+ (R00711, EC 1.2.1.-). Catalysed by aldehyde dehydrogenase: KOX_00375.
Malonyl-CoA <=> Dodecanoyl-[acyl-carrier protein]. Malonyl-CoA + Acetyl-CoA <=> Dodecanoyl-[acyl-carrier protein] (R11671). Catalysed by 3-oxoacyl-[acyl-carrier protein] reductase: KOX_00890, fabG (KOX_02015), fabG (KOX_05035), KOX_16425, fabG (KOX_17290), KOX_20990; enoyl-[acyl-carrier protein] reductase I: KOX_18475; [acyl-carrier-protein] S-malonyltransferase: KOX_17285.
L-Aspartate <=> Oxaloacetate. L-Aspartate + 2-Oxoglutarate <=> Oxaloacetate + L-Glutamate (R00355, EC 2.6.1.1). Catalysed by aspartate aminotransferase: KOX_16370; aspartate aminotransferase: KOX_16095.
Oxaloacetate <=> Phosphoenolpyruvate. ATP + Oxaloacetate <=> ADP + Phosphoenolpyruvate + CO2 (R00341, EC 4.1.1.49). Catalysed by phosphoenolpyruvate carboxykinase (ATP): KOX_04670, KOX_23370.
Phosphoenolpyruvate + Glycerone <=> Pyruvate + Glycerone phosphate (R01012, EC 2.7.1.121). Catalysed by phosphoenolpyruvate---glycerone phosphotransferase subunit DhaK: KOX_03170.
Pyruvate <=> Phosphoenolpyruvate. ATP + Pyruvate + H2O <=> AMP + Phosphoenolpyruvate + Orthophosphate (R00199, EC 2.7.9.2). Catalysed by pyruvate, water dikinase: KOX_22850.
Pyruvate <=> Phosphoenolpyruvate. ATP + Pyruvate <=> ADP + Phosphoenolpyruvate (R00200, EC 2.7.1.40). Catalysed by pyruvate kinase: KOX_22750, KOX_23870.
Pyruvate <=> Acetyl-CoA. Pyruvate + CoA + NAD+ <=> Acetyl-CoA + CO2 + NADH + H+ (R00209, EC 1.2.1.104). Catalysed by pyruvate dehydrogenase E1 component: aceE (KOX_11045); dihydrolipoyl dehydrogenase: KOX_11055, KOX_20455; pyruvate dehydrogenase E2 component (dihydrolipoyllysine-residue acetyltransferase): aceF (KOX_11050), KOX_20460.
Pyruvate <=> Acetyl-CoA. 2 Reduced ferredoxin + Acetyl-CoA + CO2 + 2 H+ <=> 2 Oxidized ferredoxin + Pyruvate + CoA (R01196, EC 1.2.7.1). Catalysed by pyruvate-ferredoxin/flavodoxin oxidoreductase: KOX_19080, KOX_24915.
4-Coumarate <=> 4-Hydroxystyrene. 4-Coumarate <=> 4-Hydroxystyrene + CO2 (R02952, EC 4.1.1.102). Catalysed by flavin prenyltransferase: KOX_01005, KOX_02355, KOX_26545.
Sinapyl alcohol <=> Syringyl lignin (R03919, EC 1.11.1.21). Catalysed by catalase-peroxidase: KOX_20220.
Dopamine <=> 3,4-Dihydroxyphenylacetaldehyde. Dopamine + H2O + Oxygen <=> 3,4-Dihydroxyphenylacetaldehyde + Ammonia + Hydrogen peroxide (R04300, EC 1.4.3.21). Catalysed by primary-amine oxidase: tynA (KOX_19410).
L-Tyrosine <=> 3-(4-Hydroxyphenyl)pyruvate. L-Tyrosine + 2-Oxoglutarate <=> 3-(4-Hydroxyphenyl)pyruvate + L-Glutamate (R00734, EC 2.6.1.1, 2.6.1.57, 2.6.1.9). Catalysed by aspartate aminotransferase: KOX_16370; aspartate aminotransferase: KOX_16095; histidinol-phosphate aminotransferase: KOX_25040; aromatic-amino-acid transaminase: KOX_08310.
Coniferyl alcohol <=> Guaiacyl lignin (R02596, EC 1.11.1.21). Catalysed by catalase-peroxidase: KOX_20220.
4-Coumaryl alcohol <=> p-Hydroxyphenyl lignin (R04007, EC 1.11.1.21). Catalysed by catalase-peroxidase: KOX_20220.
Dimethylallyl diphosphate <=> tRNA containing 6-isopentenyladenosine. Dimethylallyl diphosphate + tRNA adenine <=> Diphosphate + tRNA containing 6-isopentenyladenosine (R01122, EC 2.5.1.75). Catalysed by tRNA dimethylallyltransferase: miaA (KOX_08840).
Dimethylallyl diphosphate <=> 1-Hydroxy-2-methyl-2-butenyl 4-diphosphate. Dimethylallyl diphosphate + 2 Oxidized ferredoxin + H2O <=> 1-Hydroxy-2-methyl-2-butenyl 4-diphosphate + 2 Reduced ferredoxin + 2 H+ (R08210, EC 1.17.7.4). Catalysed by 4-hydroxy-3-methylbut-2-en-1-yl diphosphate reductase: ispH.
Menaquinone <=> Menaquinol. Menaquinone + H+ + NADH <=> Menaquinol + NAD+ (R02964, EC 1.6.5.2). Catalysed by NAD(P)H dehydrogenase (quinone): KOX_08620, KOX_09820; NAD(P)H dehydrogenase (quinone): KOX_16960; NAD(P)H dehydrogenase (quinone): KOX_09020.
Isochorismate <=> (2S,3S)-2,3-Dihydro-2,3-dihydroxybenzoate. Isochorismate + H2O <=> (2S,3S)-2,3-Dihydro-2,3-dihydroxybenzoate + Pyruvate (R03037, EC 3.3.2.1). Catalysed by bifunctional isochorismate lyase / aryl carrier protein: KOX_13960.
(2S,3S)-2,3-Dihydro-2,3-dihydroxybenzoate <=> 2,3-Dihydroxybenzoate. (2S,3S)-2,3-Dihydro-2,3-dihydroxybenzoate + NAD+ <=> 2,3-Dihydroxybenzoate + NADH + H+ (R01505, EC 1.3.1.28). Catalysed by 2,3-dihydro-2,3-dihydroxybenzoate dehydrogenase: KOX_13965.
2,3-Dihydroxybenzoate <=> Enterochelin. 6 ATP + 3 2,3-Dihydroxybenzoate + 3 L-Serine <=> Enterochelin + 6 AMP + 6 Diphosphate (R07644, EC 6.3.2.14). Catalysed by bifunctional isochorismate lyase / aryl carrier protein: KOX_13960; enterobactin synthetase component D / holo-[acyl-carrier protein] synthase: KOX_13885; 2,3-dihydroxybenzoate---[aryl-carrier protein] ligase: entE (KOX_13955); L-serine---[L-seryl-carrier protein] ligase: entF (KOX_13905).
Isochorismate <=> Salicylate. Isochorismate <=> Salicylate + Pyruvate (R06602, EC 4.2.99.21). Catalysed by salicylate synthetase: KOX_20605; isochorismate pyruvate lyase: KOX_16850.
Phylloquinol <=> Phylloquinone. Phylloquinone + NADH + H+ <=> Phylloquinol + NAD+ (R03816, EC 1.6.5.2). Catalysed by NAD(P)H dehydrogenase (quinone): KOX_08620, KOX_09820; NAD(P)H dehydrogenase (quinone): KOX_16960; NAD(P)H dehydrogenase (quinone): KOX_09020.
(S)-2-Acetolactate <=> (R)-Acetoin. (S)-2-Acetolactate <=> (R)-Acetoin + CO2 (R02948, EC 4.1.1.5). Catalysed by acetolactate decarboxylase: KOX_22365.
Diacetyl <=> (S)-Acetoin. Diacetyl + NADH + H+ <=> (S)-Acetoin + NAD+ (R09078, EC 1.1.1.304). Catalysed by meso-butanediol dehydrogenase / (S,S)-butanediol dehydrogenase / diacetyl reductase: KOX_01940, KOX_13840, KOX_22375.
L-Valine <=> 3-Methyl-2-oxobutanoic acid. L-Valine + Pyruvate <=> 3-Methyl-2-oxobutanoic acid + L-Alanine (R01215, EC 2.6.1.66). Catalysed by valine--pyruvate aminotransferase: avtA (KOX_05660); alanine-synthesizing transaminase: KOX_26405.
2-Oxoglutarate <=> Succinyl-CoA. 2-Oxoglutarate + CoA + NAD+ <=> Succinyl-CoA + CO2 + NADH + H+ (R08549, EC 1.2.1.105). Catalysed by 2-oxoglutarate dehydrogenase E1 component: sucA (KOX_14590); dihydrolipoyl dehydrogenase: KOX_11055, KOX_20455; 2-oxoglutarate dehydrogenase E2 component (dihydrolipoamide succinyltransferase): KOX_14595.
L-Glutamate <=> 2-Oxoglutarate. 2 L-Glutamate + NADP+ <=> L-Glutamine + 2-Oxoglutarate + NADPH + H+ (R00114, EC 1.4.1.13). Catalysed by glutamate synthase (NADPH) large chain: gltB (KOX_03860); glutamate synthase (NADPH) small chain: gltD (KOX_03865).
L-Glutamate <=> L-Glutamyl 5-phosphate. ATP + L-Glutamate <=> ADP + L-Glutamyl 5-phosphate (R00239, EC 2.7.2.11). Catalysed by glutamate 5-kinase: KOX_12060.
L-Glutamate <=> N-Acetyl-L-glutamate. Acetyl-CoA + L-Glutamate <=> CoA + N-Acetyl-L-glutamate (R00259, EC 2.3.1.1). Catalysed by amino-acid N-acetyltransferase: KOX_01560.
N-Acetyl-L-glutamate <=> N-Acetyl-L-glutamate 5-phosphate. ATP + N-Acetyl-L-glutamate <=> ADP + N-Acetyl-L-glutamate 5-phosphate (R02649, EC 2.7.2.8). Catalysed by acetylglutamate kinase: KOX_07375.
L-Glutamate + L-Aspartate 4-semialdehyde <=> 2-Oxoglutarate + L-2,4-Diaminobutanoate (R06977, EC 2.6.1.76). Catalysed by diaminobutyrate-2-oxoglutarate transaminase: KOX_20320.
Links L-2,4-Diaminobutanoate and 1,3-Diaminopropane. L-2,4-Diaminobutanoate <=> 1,3-Diaminopropane + CO2 (R07650, EC 4.1.1.86). Catalysed by L-2,4-diaminobutyrate decarboxylase: KOX_20315.
Uroporphyrinogen I <=> Coproporphyrinogen I. Uroporphyrinogen I <=> Coproporphyrinogen I + 4 CO2 (R04972, EC 4.1.1.37). Catalysed by uroporphyrinogen decarboxylase: hemE.
Heme <=> Heme O. Heme + H2O + trans,trans-Farnesyl diphosphate <=> Heme O + Diphosphate (R07411, EC 2.5.1.141). Catalysed by heme o synthase: KOX_12700.
3-Phospho-D-glycerate <=> 3-Phospho-D-glyceroyl phosphate. ATP + 3-Phospho-D-glycerate <=> ADP + 3-Phospho-D-glyceroyl phosphate (R01512, EC 2.7.2.3). Catalysed by phosphoglycerate kinase: pgk (KOX_02585).
3-Phospho-D-glycerate <=> 3-Phosphonooxypyruvate. 3-Phospho-D-glycerate + NAD+ <=> 3-Phosphonooxypyruvate + NADH + H+ (R01513, EC 1.1.1.95). Catalysed by D-3-phosphoglycerate dehydrogenase / 2-oxoglutarate reductase: KOX_02525, KOX_05145, KOX_14075, KOX_20995.
L-Serine <=> Pyruvate. L-Serine <=> Pyruvate + Ammonia (R00220, EC 4.3.1.17, 4.3.1.19). Catalysed by L-serine dehydratase: KOX_01230, KOX_20590, KOX_23635; threonine dehydratase: KOX_07465, KOX_24645.
L-Serine <=> O-Phospho-L-serine. O-Phospho-L-serine + H2O <=> L-Serine + Orthophosphate (R00582, EC 3.1.3.3). Catalysed by phosphoserine phosphatase: serB (KOX_10335).
O-Phospho-L-serine <=> 3-Phosphonooxypyruvate. O-Phospho-L-serine + 2-Oxoglutarate <=> 3-Phosphonooxypyruvate + L-Glutamate (R04173, EC 2.6.1.52). Catalysed by phosphoserine aminotransferase: KOX_15995.
L-Serine <=> L-Cysteine. L-Serine + Hydrogen sulfide <=> L-Cysteine + H2O (R00891, EC 4.2.1.22). Catalysed by cystathionine beta-synthase: KOX_02795.
L-Serine <=> L-Cystathionine. L-Serine + L-Homocysteine <=> L-Cystathionine + H2O (R01290, EC 4.2.1.22). Catalysed by cystathionine beta-synthase: KOX_02795.
L-Cystathionine <=> L-Cysteine. L-Cystathionine + H2O <=> L-Cysteine + Ammonia + 2-Oxobutanoate (R01001, EC 4.4.1.1). Catalysed by cystathionine gamma-lyase: KOX_02800.
L-Cystathionine <=> L-Homocysteine. L-Cystathionine + H2O <=> L-Homocysteine + Ammonia + Pyruvate (R01286, EC 4.4.1.13). Catalysed by cysteine-S-conjugate beta-lyase: KOX_02875; cysteine-S-conjugate beta-lyase: KOX_21920.
L-Homocysteine <=> L-Methionine. 5-Methyltetrahydrofolate + L-Homocysteine <=> Tetrahydrofolate + L-Methionine (R00946, EC 2.1.1.13). Catalysed by 5-methyltetrahydrofolate--homocysteine methyltransferase: metH (KOX_08065).
2-(2'-Methylthio)ethylmalic acid <=> 3-(2'-Methylthio)ethylmalic acid (R08620, EC 4.2.1.170). Catalysed by 3-isopropylmalate/(R)-2-methylmalate dehydratase large subunit: KOX_10845.
2-Oxo-5-methylthiopentanoic acid <=> Homomethionine. 2-Oxo-5-methylthiopentanoic acid + L-Amino acid <=> Homomethionine + 2-Oxo acid (R08622, EC 2.6.1.-). Catalysed by branched-chain amino acid aminotransferase: KOX_07455, KOX_16520.
L-Homocysteine <=> L-Methionine. 5-Methyltetrahydropteroyltri-L-glutamate + L-Homocysteine <=> Tetrahydropteroyltri-L-glutamate + L-Methionine (R04405, EC 2.1.1.14). Catalysed by 5-methyltetrahydropteroyltriglutamate--homocysteine methyltransferase: KOX_07750, KOX_21375.
L-Homocysteine <=> L-Methionine. S-Methyl-L-methionine + L-Homocysteine <=> 2 L-Methionine (R11063, EC 2.1.1.10). Catalysed by homocysteine S-methyltransferase: mmuM (KOX_12250).
D-Glycerate <=> 2-Phospho-D-glycerate. D-Glycerate + ATP <=> 2-Phospho-D-glycerate + ADP (R08572, EC 2.7.1.165). Catalysed by glycerate 2-kinase: KOX_01170, KOX_02045, KOX_03460.
2-Phospho-D-glycerate <=> Phosphoenolpyruvate. 2-Phospho-D-glycerate <=> Phosphoenolpyruvate + H2O (R00658, EC 4.2.1.11). Catalysed by enolase 1/2/3: eno (KOX_01140).
2-Phospho-D-glycerate <=> 3-Phospho-D-glycerate (R01518, EC 5.4.2.11, 5.4.2.12). Catalysed by 2,3-bisphosphoglycerate-dependent phosphoglycerate mutase: gpmA (KOX_14765); 2,3-bisphosphoglycerate-independent phosphoglycerate mutase: KOX_05830; 2,3-bisphosphoglycerate-dependent phosphoglycerate mutase: KOX_10370.
Ammonia <=> Carbamoyl phosphate. ATP + Ammonia + HCO3- <=> ADP + Carbamoyl phosphate + H2O (R00150, EC 2.7.2.2). Catalysed by carbamate kinase: KOX_23275.
Ammonia <=> L-Glutamine. L-Glutamine + H2O <=> L-Glutamate + Ammonia (R00256, EC 3.5.1.2, 6.3.5.5). Catalysed by glutaminase: KOX_14645, KOX_21250; carbamoyl-phosphate synthase large subunit: carB; carbamoyl-phosphate synthase small subunit: KOX_10655.
L-Proline <=> (S)-1-Pyrroline-5-carboxylate. L-Proline + NAD+ <=> (S)-1-Pyrroline-5-carboxylate + NADH + H+ (R01248, EC 1.5.1.2). Catalysed by pyrroline-5-carboxylate reductase: KOX_12395, KOX_21070.
L-Proline <=> (S)-1-Pyrroline-5-carboxylate. L-Proline + NADP+ <=> (S)-1-Pyrroline-5-carboxylate + NADPH + H+ (R01251, EC 1.5.1.2). Catalysed by pyrroline-5-carboxylate reductase: KOX_12395, KOX_21070.
L-Proline <=> (S)-1-Pyrroline-5-carboxylate. L-Proline + Quinone <=> (S)-1-Pyrroline-5-carboxylate + Hydroquinone (R01253, EC 1.5.5.2). Catalysed by RHH-type transcriptional regulator, proline utilization regulon repressor / proline dehydrogenase / delta 1-pyrroline-5-carboxylate dehydrogenase: putA (KOX_17015).
ATP + Glycerol <=> ADP + sn-Glycerol 3-phosphate (R00847, EC 2.7.1.30). Catalysed by glycerol kinase: KOX_06075, KOX_13865.
Links Glycerol and Glycerone. Glycerol + NAD+ <=> Glycerone + NADH + H+ (R01034, EC 1.1.1.6). Catalysed by glycerol dehydrogenase: KOX_03160, gldA (KOX_07340), gldA (KOX_27465).
Phosphatidate <=> CDP-diacylglycerol. CDP-diacylglycerol + H2O <=> CMP + Phosphatidate (R01797, EC 3.6.1.26). Catalysed by CDP-diacylglycerol pyrophosphatase: KOX_06055.
CDP-diacylglycerol <=> Phosphatidylserine. CDP-diacylglycerol + L-Serine <=> CMP + Phosphatidylserine (R01800, EC 2.7.8.8). Catalysed by CDP-diacylglycerol---serine O-phosphatidyltransferase: pssA (KOX_27630).
Phosphatidylserine <=> Phosphatidylethanolamine. Phosphatidylserine <=> Phosphatidylethanolamine + CO2 (R02055, EC 4.1.1.65). Catalysed by phosphatidylserine decarboxylase: psd (KOX_08795).
Phosphatidate <=> CDP-diacylglycerol. CTP + Phosphatidate <=> Diphosphate + CDP-diacylglycerol (R01799, EC 2.7.7.41). Catalysed by phosphatidate cytidylyltransferase: cdsA (KOX_11475).
Phosphatidate <=> 1-Acyl-sn-glycerol 3-phosphate. Phosphatidate + CoA <=> 1-Acyl-sn-glycerol 3-phosphate + Acyl-CoA (R02241, EC 2.3.1.51). Catalysed by 1-acyl-sn-glycerol-3-phosphate acyltransferase: KOX_02915.
1,2-Diacyl-sn-glycerol <=> Phosphatidate. ATP + 1,2-Diacyl-sn-glycerol <=> ADP + Phosphatidate (R02240, EC 2.7.1.107). Catalysed by diacylglycerol kinase (ATP): KOX_08255.
Phosphatidylcholine <=> (9Z,12Z,15Z)-Octadecatrienoic acid. Phosphatidylcholine + H2O <=> 1-Acyl-sn-glycero-3-phosphocholine + (9Z,12Z,15Z)-Octadecatrienoic acid (R07859, EC 3.1.1.4). Catalysed by phospholipase A1/A2: KOX_07705.
Phosphatidylcholine <=> (9Z,12Z,15Z)-Octadecatrienoic acid. Phosphatidylcholine + H2O <=> 2-Acyl-sn-glycero-3-phosphocholine + (9Z,12Z,15Z)-Octadecatrienoic acid (R07860, EC 3.1.1.32). Catalysed by phospholipase A1/A2: KOX_07705.
ADP <=> ATP. ATP + NDP <=> ADP + Nucleoside triphosphate (R00331, EC 2.7.4.6). Catalysed by nucleoside-diphosphate kinase: ndk (KOX_27290).
L-Glutamate 5-semialdehyde <=> L-Glutamyl 5-phosphate. L-Glutamate 5-semialdehyde + Orthophosphate + NADP+ <=> L-Glutamyl 5-phosphate + NADPH + H+ (R03313, EC 1.2.1.41). Catalysed by glutamate-5-semialdehyde dehydrogenase: proA (KOX_12055).
N-Acetyl-L-glutamate 5-semialdehyde <=> N-Acetyl-L-glutamate 5-phosphate. N-Acetyl-L-glutamate 5-semialdehyde + Orthophosphate + NADP+ <=> N-Acetyl-L-glutamate 5-phosphate + NADPH + H+ (R03443, EC 1.2.1.38). Catalysed by N-acetyl-gamma-glutamyl-phosphate reductase: argC (KOX_07370).
L-Ornithine <=> Putrescine. L-Ornithine <=> Putrescine + CO2 (R00670, EC 4.1.1.17). Catalysed by ornithine decarboxylase: KOX_02775.
N-Methylputrescine <=> 1-Methylpyrrolinium. N-Methylputrescine + Oxygen + H+ <=> 1-Methylpyrrolinium + Hydrogen peroxide + Ammonia (R04027, EC 1.4.3.21). Catalysed by primary-amine oxidase: tynA.
S-Adenosylmethioninamine + Putrescine <=> Spermidine. S-Adenosylmethioninamine + Putrescine <=> 5'-Methylthioadenosine + Spermidine (R01920, EC 2.5.1.16). Catalysed by spermidine synthase: KOX_11110.
sn-Glycerol 3-phosphate <=> Glycerone phosphate. sn-Glycerol 3-phosphate + NAD+ <=> Glycerone phosphate + NADH + H+ (R00842, EC 1.1.1.94). Catalysed by glycerol-3-phosphate dehydrogenase (NAD(P)+): gpsA (KOX_05810).
